GCF_964063445.1_Pediococcus_parvulus_IOEB-8801_protein_gapfilled_noO2_appliedMedium (Shinzen31/content): Glycerolipid metabolism
Organism: an organism or community that the file does not name
3 reactions and 5 genes.
The model file names no subsystems; reactions are grouped by the subsystem or pathway that their identifiers have in BiGG, VMH, KEGG or MetaCyc, so a group may be only a fragment of its pathway.

reaction | equation | compartment | EC | gene rule | PMID
ATP:glycerol 3-phosphotransferase | Glycerol + ATP → ADP + H+ + Glycerol-3-phosphate | cytosol | 2.7.1.30 | WP_068808241.1 | -
ATP:1,2-diacylglycerol 3-phosphotransferase | ATP + 1,2-Diacyl-sn-glycerol ⇌ ADP + H+ + 1,2-diacyl-sn-glycerol 3-phosphate | cytosol | 2.7.1.107 | - | -
Glycerol:NAD+ oxidoreductase | NAD + Glycerol ⇌ NADH + H+ + D-Glyceraldehyde | cytosol | 1.1.1.-, 1.1.1.1, 1.1.1.21 | WP_260274887.1 or WP_057784697.1 or WP_068806809.1 or WP_367365770.1 | -

Genes: WP_068808241.1, WP_260274887.1, WP_057784697.1, WP_068806809.1, WP_367365770.1